Plant polysaccharide degradation in Salmonella enterica subsp enterica serovar Enteritidis str CDC 2010K 1810
Subsystem of AGORA2 Salmonella enterica subsp enterica serovar Enteritidis str CDC 2010K 1810, a genome-scale metabolic model of Salmonella enterica subsp enterica serovar Enteritidis str CDC 2010K 1810, version 2.01. It holds 3 reactions and 1 gene.

1. a-galactosidase (melibiose) (GALS3), EC 3.2.1.22
   H2O + Melibiose -> D-Galactose + D-glucose  (cytosol)
   Genes: SEEE1810_RS39050

2. a-galactosidase (stachyose) (STYSGH), EC 3.2.1.22
   H2O + Stachyose <-> D-Galactose + Raffinose  (cytosol)
   Genes: SEEE1810_RS39050

3. Raffinose galactohydrolase (RAFGH), EC 3.2.1.22
   H2O + Raffinose -> D-Galactose + Sucrose  (cytosol)
   Genes: SEEE1810_RS39050